saponin biosynthesis II in an organism or community that the file does not name
Subsystem of C_beijerinckii_791 (DriesClose/Validation-PaRMMoSaHN), a genome-scale metabolic model of an organism or community that the file does not name. It holds 20 reactions and 2 genes.

1. UDPglucuronate beta-D-glucuronosyltransferase(acceptor-unspecific) (rxn01697_c0), EC 2.4.1.17
   UDPglucuronate + Estrone <=> UDP + Estrone glucuronide  (cytosol)
   Genes: HFBJIN_08915 or HFBJIN_16590

2. UDPglucuronate beta-D-glucuronosyltransferase(acceptor-unspecific) (rxn01721_c0), EC 2.4.1.17
   2 H+ + 2 UDPglucuronate + Bilirubin => 2 UDP + Bilirubin-bisglucuronoside  (cytosol)
   Genes: HFBJIN_08915 or HFBJIN_16590

3. UDPglucuronate beta-D-glucuronosyltransferase(acceptor-unspecific) (rxn01795_c0), EC 2.4.1.17
   UDPglucuronate + Androsterone <=> UDP + Androsterone glucuronide  (cytosol)
   Genes: HFBJIN_08915 or HFBJIN_16590

4. 17beta-hydroxysteroid UDP-glucuronosyltransferase (rxn01812_c0), EC 2.4.1.17
   UDPglucuronate + Testosterone <=> UDP + Testosterone glucuronide  (cytosol)
   Genes: HFBJIN_08915 or HFBJIN_16590

5. rxn02078 (rxn02078_c0), EC 2.4.1.17
   H+ + UDPglucuronate + Tretin M => UDP + Retinoyl glucuronide  (cytosol)
   Genes: HFBJIN_08915 or HFBJIN_16590

6. UDPglucuronate beta-D-glucuronosyltransferase(acceptor-unspecific) (rxn02217_c0), EC 2.4.1.17
   UDPglucuronate + Estradiol <=> UDP + Estradiol-17beta 3-glucuronide  (cytosol)
   Genes: HFBJIN_08915 or HFBJIN_16590

7. UDPglucuronate beta-D-glucuronosyltransferase(acceptor-unspecific) (rxn03024_c0), EC 2.4.1.17
   UDPglucuronate + Etiocholan-3alpha-ol-17-one <=> UDP + Etiocholan-3alpha-ol-17-one 3-glucuronide  (cytosol)
   Genes: HFBJIN_08915 or HFBJIN_16590

8. UDPglucuronate beta-D-glucuronosyltransferase(acceptor-unspecific) (rxn03025_c0), EC 2.4.1.17
   UDPglucuronate + 2-Methoxyestrone <=> UDP + 2-Methoxyestrone 3-glucuronide  (cytosol)
   Genes: HFBJIN_08915 or HFBJIN_16590

9. UDPglucuronate beta-D-glucuronosyltransferase(acceptor-unspecific) (rxn03026_c0), EC 2.4.1.17
   UDPglucuronate + 2-Methoxyestradiol-17beta <=> UDP + 2-Methoxy-estradiol-17beta 3-glucuronide  (cytosol)
   Genes: HFBJIN_08915 or HFBJIN_16590

10. UDPglucuronate beta-D-glucuronosyltransferase(acceptor-unspecific) (rxn03202_c0), EC 2.4.1.17
   UDPglucuronate + Estriol <=> UDP + 16-Glucuronide-estriol  (cytosol)
   Genes: HFBJIN_08915 or HFBJIN_16590

11. UDP-glucuronate beta-D-glucuronosyltransferase (rxn04909_c0), EC 2.4.1.17
   UDPglucuronate + Trichloroethanol <=> UDP + Urochloralic acid  (cytosol)
   Genes: HFBJIN_08915 or HFBJIN_16590

12. rxn11787 (rxn11787_c0), EC 2.4.1.17
   UDPglucuronate + SN-38 <=> UDP + SN-38G  (cytosol)
   Genes: HFBJIN_08915 or HFBJIN_16590

13. rxn11789 (rxn11789_c0), EC 2.4.1.17
   UDPglucuronate + Codeine <=> UDP + Codeine-6-glucuronide  (cytosol)
   Genes: HFBJIN_08915 or HFBJIN_16590

14. rxn11790 (rxn11790_c0), EC 2.4.1.17
   UDPglucuronate + Morphine <=> UDP + Morphine-3-glucuronide  (cytosol)
   Genes: HFBJIN_08915 or HFBJIN_16590

15. rxn11791 (rxn11791_c0), EC 2.4.1.17
   UDPglucuronate + Morphine <=> UDP + Morphine-6-glucuronide  (cytosol)
   Genes: HFBJIN_08915 or HFBJIN_16590

16. UDPglucuronate beta-D-glucuronosyltransferase (acceptor-unspecific) (rxn14014_c0), EC 2.4.1.17
   UDPglucuronate + ROH <=> UDP + Glucuronide  (cytosol)
   Genes: HFBJIN_08915 or HFBJIN_16590

17. UDP-glucuronate glucuronohydrolase (rxn14144_c0), EC 2.4.1.17
   H2O + UDPglucuronate => UDP + Glucuronate  (cytosol)
   Genes: HFBJIN_08915 or HFBJIN_16590

18. UDP-glucuronate glucuronohydrolase (rxn15770_c0), EC 2.4.1.17
   H2O + UDPglucuronate => UDP + beta-D-Glucuronic acid  (cytosol)
   Genes: HFBJIN_08915 or HFBJIN_16590

19. R09426 (rxn16263_c0), EC 2.4.1.17
   UDPglucuronate + 4-(Methylnitrosamino)-1-(3-pyridyl)-1-butanol <=> UDP + 4-(Methylnitrosamino)-1-(3-pyridyl)-1-butanol glucuronide  (cytosol)
   Genes: HFBJIN_08915 or HFBJIN_16590

20. R09427 (rxn16264_c0), EC 2.4.1.17
   H+ + UDPglucuronate + 4-(Methylnitrosamino)-1-(3-pyridyl)-1-butanol <=> UDP + NNAL-N-glucuronide  (cytosol)
   Genes: HFBJIN_08915 or HFBJIN_16590